A KEGG organism pathway
Organism: Chlamydia trachomatis RC-F/69 (Prokaryotes > Bacteria > Chlamydiota > Chlamydia)
The steps and any description are KEGG's general ones. This genome's genes are matched to them by orthology.

Genes
CTRC69_01365: DNA polymerase III subunit epsilon [K02342; EC 2.7.7.7]
CTRC69_02850: DNA polymerase III subunit epsilon [K02342; EC 2.7.7.7]
dnaE (CTRC69_02895): DNA polymerase III subunit alpha [K02337; EC 2.7.7.7]
CTRC69_00985: DNA polymerase III subunit delta' [K02343; EC 2.7.7.7]
CTRC69_01755: DNA polymerase III subunits gamma and tau [K02343; EC 2.7.7.7]
CTRC69_00250: hypothetical protein [K02340; EC 2.7.7.7]
CTRC69_00400: DNA polymerase III subunit beta [K02338; EC 2.7.7.7]
CTRC69_02655: replicative DNA helicase [K02314; EC 5.6.2.3]
dnaG (CTRC69_04235): DNA primase [K02316; EC 2.7.7.101]
CTRC69_00230: single-stranded DNA-binding protein [K03111]
rnhB (CTRC69_00155): ribonuclease HII [K03470; EC 3.1.26.4]
CTRC69_00045: ribonuclease HIII [K03471; EC 3.1.26.4]
ligA (CTRC69_00770): NAD-dependent DNA ligase LigA [K01972; EC 6.5.1.2]

The pathway described above: DNA replication - Chlamydia trachomatis RC-F/69
KEGG pathway ctcf03030
Class: Genetic Information Processing > Replication and repair

A complex network of interacting proteins and enzymes is required for DNA replication. Generally, DNA replication follows a multistep enzymatic pathway. At the DNA replication fork, a DNA helicase (DnaB or MCM complex) precedes the DNA synthetic machinery and unwinds the duplex parental DNA in cooperation with the SSB or RPA. On the leading strand, replication occurs continuously in a 5 to 3 direction, whereas on the lagging strand, DNA replication occurs discontinuously by synthesis and joining of short Okazaki fragments. In prokaryotes, the leading strand replication apparatus consists of a DNA polymerase (pol III core), a sliding clamp (beta), and a clamp loader (gamma delta complex). The DNA primase (DnaG) is needed to form RNA primers. Normally, during replication of the lagging-strand DNA template, an RNA primer is removed either by an RNase H or by the 5 to 3 exonuclease activity of DNA pol I, and the DNA ligase joins the Okazaki fragments. In eukaryotes, three DNA polymerases (alpha, delta, and epsilon) have been identified. DNA primase forms a permanent complex with DNA polymerase alpha. PCNA and RFC function as a clamp and a clamp loader. FEN 1 and RNase H1 remove the RNA from the Okazaki fragments and DNA ligase I joins the DNA.
